model_cameo (sulheim/iKS1317): Glycerophospholipid metabolism
Organism: Streptomyces coelicolor A3(2)
77 reactions and 27 genes.
The model file names no subsystems; reactions are grouped by the subsystem or pathway that their identifiers have in BiGG, VMH, KEGG or MetaCyc, so a group may be only a fragment of its pathway.

1. acyl-(acyl carrier protein):phosphate acyltransferase (C12:0)
   Phosphate + H+ + Dodecanoyl-[acyl-carrier protein] → Dodecanoly-phosphate (n-C12:0) + acyl carrier protein  (cytoplasm)

2. 2-Methyl-butanoyl-CoA-ACP transacylase
   acyl carrier protein + 2-Methylbutanoyl-CoA ⇌ CoA + Ante-isovaleryl-ACP (ante-iso-C5:0ACP)  (cytoplasm)
   Genes: (SCO1271 or SCO2388 or SCO6564) and (SCO2389 or SCO0549 or SCO1267 or SCO1272)

3. Isobutiryl-CoA-ACP transacylase
   Isobutyryl-CoA + acyl carrier protein ⇌ CoA + Isobutyryl-ACP (iso-C4:0ACP)  (cytoplasm)
   Genes: (SCO1271 or SCO2388 or SCO6564) and (SCO2389 or SCO0549 or SCO1267 or SCO1272)

4. Isovaleryl-CoA-ACP transacylase
   Isovaleryl-CoA + acyl carrier protein ⇌ CoA + Isovaleryl-ACP (iso-C5:0ACP)  (cytoplasm)
   Genes: (SCO1271 or SCO2388 or SCO6564) and (SCO2389 or SCO0549 or SCO1267 or SCO1272)

5. acyl-phosphate:glycerol-3-phosphate acyltransferase (C12:0)
   Glycerol 3-phosphate + Dodecanoly-phosphate (n-C12:0) → 1-dodecanoyl-sn-glycerol 3-phosphate + Phosphate + H+  (cytoplasm)

6. 1-tetradecanoyl-sn-glycerol 3-phosphate O-acyltransferase (n-C12:0), EC 2.3.1.51
   Dodecanoyl-[acyl-carrier protein] + 1-dodecanoyl-sn-glycerol 3-phosphate → 1,2-didodecanoyl-sn-glycerol 3-phosphate + acyl carrier protein  (cytoplasm)
   Genes: SCO0920 or SCO1085 or SCO1228 or SCO1566 or SCO1759 or SCO2122

7. CDP-diacylglycerol synthetase (n-C12:0), EC 2.7.7.41
   CTP + H+ + 1,2-didodecanoyl-sn-glycerol 3-phosphate → CDP-1,2-didodecanoylglycerol + Diphosphate  (cytoplasm)
   Genes: SCO5628

8. Phosphatidylglycerol synthase (n-C12:0), EC 2.7.8.5
   CDP-1,2-didodecanoylglycerol + Glycerol 3-phosphate → H+ + CMP + Phosphatidylglycerophosphate (didodecanoyl, n-C12:0)  (cytoplasm)
   Genes: SCO1527 or SCO5753

9. Phosphatidylserine syntase (n-C12:0), EC 2.7.8.8
   CDP-1,2-didodecanoylglycerol + L-Serine → H+ + phosphatidylserine (didodecanoyl, n-C12:0) + CMP  (cytoplasm)
   Genes: SCO6467

10. Phosphatidylserine decarboxylase (n-C12:0), EC 4.1.1.65
   phosphatidylserine (didodecanoyl, n-C12:0) + H+ → CO2 + phosphatidylethanolamine (didodecanoyl, n-C12:0)  (cytoplasm)
   Genes: SCO6468

11. Phosphatidate phosphatase (n-C12:0)
   H2O + 1,2-didodecanoyl-sn-glycerol 3-phosphate → Phosphate + 1,2-Diacyl-sn-glycerol (didodecanoyl, n-C12:0)  (cytoplasm)

12. acylphosphatase (C12:0)
   H2O + Dodecanoly-phosphate (n-C12:0) → Phosphate + 2 H+ + Dodecanoate (n-C12:0)  (cytoplasm)
   Genes: SCO5576

13. acyl-(acyl carrier protein):phosphate acyltransferase (C14:0)
   Phosphate + H+ + Tetradecanoyl-[acp] → acyl carrier protein + Tetradecanoyl-phosphate (n-C14:0)  (cytoplasm)

14. acyl-phosphate:glycerol-3-phosphate acyltransferase (C14:0)
   Glycerol 3-phosphate + Tetradecanoyl-phosphate (n-C14:0) → Phosphate + H+ + 1-tetradecanoyl-sn-glycerol 3-phosphate  (cytoplasm)

15. 1-tetradecanoyl-sn-glycerol 3-phosphate O-acyltransferase (n-C14:0), EC 2.3.1.51
   Tetradecanoyl-[acp] + 1-tetradecanoyl-sn-glycerol 3-phosphate → 1,2-ditetradecanoyl-sn-glycerol 3-phosphate + acyl carrier protein  (cytoplasm)
   Genes: SCO0920 or SCO1085 or SCO1228 or SCO1566 or SCO1759 or SCO2122

16. CDP-diacylglycerol synthetase (n-C14:0), EC 2.7.7.41
   CTP + H+ + 1,2-ditetradecanoyl-sn-glycerol 3-phosphate → Diphosphate + CDP-1,2-ditetradecanoylglycerol  (cytoplasm)
   Genes: SCO5628

17. Phosphatidylglycerol synthase (n-C14:0)
   CDP-1,2-ditetradecanoylglycerol + Glycerol 3-phosphate → H+ + CMP + Phosphatidylglycerophosphate (ditetradecanoyl, n-C14:0)  (cytoplasm)
   Genes: SCO1527 or SCO5753

18. Phosphatidylserine syntase (n-C14:0)
   L-Serine + CDP-1,2-ditetradecanoylglycerol → H+ + CMP + phosphatidylserine (ditetradecanoyl, n-C14:0)  (cytoplasm)
   Genes: SCO6467

19. Phosphatidylserine decarboxylase (n-C14:0)
   H+ + phosphatidylserine (ditetradecanoyl, n-C14:0) → CO2 + phosphatidylethanolamine (ditetradecanoyl, n-C14:0)  (cytoplasm)
   Genes: SCO6468

20. Phosphatidate phosphatase (n-C14:0)
   H2O + 1,2-ditetradecanoyl-sn-glycerol 3-phosphate → Phosphate + 1,2-Diacyl-sn-glycerol (ditetradecanoyl, n-C14:0)  (cytoplasm)

21. acylphosphatase (C14:0)
   H2O + Tetradecanoyl-phosphate (n-C14:0) → Phosphate + tetradecanoate (n-C14:0) + 2 H+  (cytoplasm)
   Genes: SCO5576

22. acyl-(acyl carrier protein):phosphate acyltransferase (C14:1)
   Phosphate + cis-tetradec-7-enoyl-[acyl-carrier protein] (n-C14:1) + H+ → Tetradecanoyl-phosphate (n-C14:1) + acyl carrier protein  (cytoplasm)

23. acyl-phosphate:glycerol-3-phosphate acyltransferase (C14:1)
   Glycerol 3-phosphate + Tetradecanoyl-phosphate (n-C14:1) → Phosphate + H+ + 1-tetradec-7-enoyl-sn-glycerol 3-phosphate  (cytoplasm)

24. 1-tetradec-7-enoyl-sn-glycerol 3-phosphate O-acyltransferase (n-C14:1), EC 2.3.1.51
   cis-tetradec-7-enoyl-[acyl-carrier protein] (n-C14:1) + 1-tetradec-7-enoyl-sn-glycerol 3-phosphate → acyl carrier protein + 1,2-ditetradec-7-enoyl-sn-glycerol 3-phosphate  (cytoplasm)
   Genes: SCO0920 or SCO1085 or SCO1228 or SCO1566 or SCO1759 or SCO2122

25. CDP-diacylglycerol synthetase (n-C14:1), EC 2.7.7.41
   CTP + H+ + 1,2-ditetradec-7-enoyl-sn-glycerol 3-phosphate → CDP-1,2-ditetradec-7-enoylglycerol + Diphosphate  (cytoplasm)
   Genes: SCO5628

26. Phosphatidylglycerol synthase (n-C14:1)
   Glycerol 3-phosphate + CDP-1,2-ditetradec-7-enoylglycerol → Phosphatidylglycerophosphate (ditetradec-7-enoyl, n-C14:1) + H+ + CMP  (cytoplasm)
   Genes: SCO1527 or SCO5753

27. Phosphatidylserine syntase (n-C14:1)
   L-Serine + CDP-1,2-ditetradec-7-enoylglycerol → CMP + H+ + phosphatidylserine (ditetradec-7-enoyl, n-C14:1)  (cytoplasm)
   Genes: SCO6467

28. Phosphatidylserine decarboxylase (n-C14:1)
   H+ + phosphatidylserine (ditetradec-7-enoyl, n-C14:1) → CO2 + phosphatidylethanolamine (ditetradec-7-enoyl, n-C14:1)  (cytoplasm)
   Genes: SCO6468

29. Phosphatidate phosphatase (n-C14:1)
   H2O + 1,2-ditetradec-7-enoyl-sn-glycerol 3-phosphate → Phosphate + 1,2-Diacyl-sn-glycerol (ditetradec-7-enoyl, n-C14:1)  (cytoplasm)

30. acylphosphatase (C14:1)
   H2O + Tetradecanoyl-phosphate (n-C14:1) → Phosphate + tetradecenoate (n-C14:1) + 2 H+  (cytoplasm)
   Genes: SCO5576

31. acyl-(acyl carrier protein):phosphate acyltransferase (C16:0)
   Hexadecanoyl-[acp] + Phosphate + H+ → Hexadecanoyl-phosphate (n-C16:0) + acyl carrier protein  (cytoplasm)

32. acyl-phosphate:glycerol-3-phosphate acyltransferase (C16:0)
   Hexadecanoyl-phosphate (n-C16:0) + Glycerol 3-phosphate → Phosphate + H+ + 1-hexadecanoyl-sn-glycerol 3-phosphate  (cytoplasm)

33. 1-hexadecanoyl-sn-glycerol 3-phosphate O-acyltransferase (n-C16:0), EC 2.3.1.51
   Hexadecanoyl-[acp] + 1-hexadecanoyl-sn-glycerol 3-phosphate → 1,2-dihexadecanoyl-sn-glycerol 3-phosphate + acyl carrier protein  (cytoplasm)
   Genes: SCO0920 or SCO1085 or SCO1228 or SCO1566 or SCO1759 or SCO2122

34. CDP-diacylglycerol synthetase (n-C16:0), EC 2.7.7.41
   CTP + H+ + 1,2-dihexadecanoyl-sn-glycerol 3-phosphate → CDP-1,2-dihexadecanoylglycerol + Diphosphate  (cytoplasm)
   Genes: SCO5628

35. Phosphatidylglycerol synthase (n-C16:0), EC 2.7.8.5
   CDP-1,2-dihexadecanoylglycerol + Glycerol 3-phosphate → H+ + CMP + Phosphatidylglycerophosphate (dihexadecanoyl, n-C16:0)  (cytoplasm)
   Genes: SCO1527 or SCO5753

36. Phosphatidylserine syntase (n-C16:0), EC 2.7.8.8
   CDP-1,2-dihexadecanoylglycerol + L-Serine → H+ + CMP + phosphatidylserine (dihexadecanoyl, n-C16:0)  (cytoplasm)
   Genes: SCO6467

37. Phosphatidylserine decarboxylase (n-C16:0), EC 4.1.1.65
   H+ + phosphatidylserine (dihexadecanoyl, n-C16:0) → CO2 + phosphatidylethanolamine (dihexadecanoyl, n-C16:0)  (cytoplasm)
   Genes: SCO6468

38. Phosphatidate phosphatase (n-C16:0), EC 3.1.3.4
   H2O + 1,2-dihexadecanoyl-sn-glycerol 3-phosphate → Phosphate + 1,2-Diacyl-sn-glycerol (dihexadecanoyl, n-C16:0)  (cytoplasm)

39. acylphosphatase (C16:0)
   H2O + Hexadecanoyl-phosphate (n-C16:0) → Phosphate + Hexadecanoate (n-C16:0) + 2 H+  (cytoplasm)
   Genes: SCO5576

40. acyl-(acyl carrier protein):phosphate acyltransferase (C16:1)
   Phosphate + cis-hexadec-9-enoyl-[acyl-carrier protein] (n-C16:1) + H+ → acyl carrier protein + Hexadecanoyl-phosphate (n-C16:1)  (cytoplasm)

41. acyl-phosphate:glycerol-3-phosphate acyltransferase (C16:1)
   Glycerol 3-phosphate + Hexadecanoyl-phosphate (n-C16:1) → Phosphate + H+ + 1-hexadec-9-enoyl-sn-glycerol 3-phosphate  (cytoplasm)

42. 1-hexadec-7-enoyl-sn-glycerol 3-phosphate O-acyltransferase (n-C16:1), EC 2.3.1.51
   cis-hexadec-9-enoyl-[acyl-carrier protein] (n-C16:1) + 1-hexadec-9-enoyl-sn-glycerol 3-phosphate → acyl carrier protein + 1,2-dihexadec-9-enoyl-sn-glycerol 3-phosphate  (cytoplasm)
   Genes: SCO0920 or SCO1085 or SCO1228 or SCO1566 or SCO1759 or SCO2122

43. CDP-diacylglycerol synthetase (n-C16:1), EC 2.7.7.41
   CTP + H+ + 1,2-dihexadec-9-enoyl-sn-glycerol 3-phosphate → Diphosphate + CDP-1,2-dihexadec-9-enoylglycerol  (cytoplasm)
   Genes: SCO5628

44. Phosphatidylglycerol synthase (n-C16:1), EC 2.7.8.5
   CDP-1,2-dihexadec-9-enoylglycerol + Glycerol 3-phosphate → CMP + H+ + Phosphatidylglycerophosphate (dihexadec-9-enoyl, n-C16:1)  (cytoplasm)
   Genes: SCO1527 or SCO5753

45. Phosphatidylserine syntase (n-C16:1), EC 2.7.8.8
   CDP-1,2-dihexadec-9-enoylglycerol + L-Serine → phosphatidylserine (dihexadec-9-enoyl, n-C16:1) + H+ + CMP  (cytoplasm)
   Genes: SCO6467

46. Phosphatidylserine decarboxylase (n-C16:1), EC 4.1.1.65
   phosphatidylserine (dihexadec-9-enoyl, n-C16:1) + H+ → CO2 + phosphatidylethanolamine (dihexadec-9enoyl, n-C16:1)  (cytoplasm)
   Genes: SCO6468

47. Phosphatidate phosphatase (n-C16:1)
   H2O + 1,2-dihexadec-9-enoyl-sn-glycerol 3-phosphate → 1,2-Diacyl-sn-glycerol (dihexadec-9-enoyl, n-C16:1) + Phosphate  (cytoplasm)

48. acylphosphatase (C16:1)
   H2O + Hexadecanoyl-phosphate (n-C16:1) → Phosphate + 2 H+ + Hexadecenoate (n-C16:1)  (cytoplasm)
   Genes: SCO5576

49. acyl-(acyl carrier protein):phosphate acyltransferase (C18:0)
   Phosphate + H+ + Octadecanoyl-ACP (n-C18:0ACP) → Octadecanoyl-phosphate (n-C18:0) + acyl carrier protein  (cytoplasm)

50. acyl-phosphate:glycerol-3-phosphate acyltransferase (C18:0)
   Octadecanoyl-phosphate (n-C18:0) + Glycerol 3-phosphate → Phosphate + H+ + 1-octadecanoyl-sn-glycerol 3-phosphate  (cytoplasm)

51. 1-octadecanoyl-sn-glycerol 3-phosphate O-acyltransferase (n-C18:0), EC 2.3.1.51
   1-octadecanoyl-sn-glycerol 3-phosphate + Octadecanoyl-ACP (n-C18:0ACP) → 1,2-dioctadecanoyl-sn-glycerol 3-phosphate + acyl carrier protein  (cytoplasm)
   Genes: SCO0920 or SCO1085 or SCO1228 or SCO1566 or SCO1759 or SCO2122

52. CDP-diacylglycerol synthetase (n-C18:0), EC 2.7.7.41
   CTP + 1,2-dioctadecanoyl-sn-glycerol 3-phosphate + H+ → Diphosphate + CDP-1,2-dioctadecanoylglycerol  (cytoplasm)
   Genes: SCO5628

53. Phosphatidylglycerol synthase (n-C18:0), EC 2.7.8.5
   CDP-1,2-dioctadecanoylglycerol + Glycerol 3-phosphate → CMP + H+ + Phosphatidylglycerophosphate (dioctadecanoyl, n-C18:0)  (cytoplasm)
   Genes: SCO1527 or SCO5753

54. Phosphatidylserine syntase (n-C18:0), EC 2.7.8.8
   L-Serine + CDP-1,2-dioctadecanoylglycerol → H+ + CMP + phosphatidylserine (dioctadecanoyl, n-C18:0)  (cytoplasm)
   Genes: SCO6467

55. Phosphatidylserine decarboxylase (n-C18:0), EC 4.1.1.65
   H+ + phosphatidylserine (dioctadecanoyl, n-C18:0) → CO2 + phosphatidylethanolamine (dioctadecanoyl, n-C18:0)  (cytoplasm)
   Genes: SCO6468

56. Phosphatidate phosphatase (n-C18:0)
   H2O + 1,2-dioctadecanoyl-sn-glycerol 3-phosphate → 1,2-Diacyl-sn-glycerol (dioctadecanoyl, n-C18:0) + Phosphate  (cytoplasm)

57. acylphosphatase (C18:0)
   H2O + Octadecanoyl-phosphate (n-C18:0) → Phosphate + 2 H+ + octadecanoate (n-C18:0)  (cytoplasm)
   Genes: SCO5576

58. acyl-(acyl carrier protein):phosphate acyltransferase (C18:1)
   Phosphate + H+ + cis-octadec-11-enoyl-[acyl-carrier protein] (n-C18:1) → Octadecanoyl-phosphate (n-C18:1) + acyl carrier protein  (cytoplasm)

59. acyl-phosphate:glycerol-3-phosphate acyltransferase (C18:1)
   Glycerol 3-phosphate + Octadecanoyl-phosphate (n-C18:1) → Phosphate + H+ + 1-octadec-11-enoyl-sn-glycerol 3-phosphate  (cytoplasm)

60. 1-octadec-7-enoyl-sn-glycerol 3-phosphate O-acyltransferase (n-C18:1), EC 2.3.1.51
   1-octadec-11-enoyl-sn-glycerol 3-phosphate + cis-octadec-11-enoyl-[acyl-carrier protein] (n-C18:1) → 1,2-dioctadec-11-enoyl-sn-glycerol 3-phosphate + acyl carrier protein  (cytoplasm)
   Genes: SCO0920 or SCO1085 or SCO1228 or SCO1566 or SCO1759 or SCO2122

61. CDP-diacylglycerol synthetase (n-C18:1), EC 2.7.7.41
   CTP + 1,2-dioctadec-11-enoyl-sn-glycerol 3-phosphate + H+ → CDP-1,2-dioctadec-11-enoylglycerol + Diphosphate  (cytoplasm)
   Genes: SCO5628

62. Phosphatidylglycerol synthase (n-C18:1), EC 2.7.8.5
   Glycerol 3-phosphate + CDP-1,2-dioctadec-11-enoylglycerol → CMP + H+ + Phosphatidylglycerophosphate (dioctadec-11-enoyl, n-C18:1)  (cytoplasm)
   Genes: SCO1527 or SCO5753

63. Phosphatidylserine syntase (n-C18:1), EC 2.7.8.8
   CDP-1,2-dioctadec-11-enoylglycerol + L-Serine → phosphatidylserine (dioctadec-11-enoyl, n-C18:1) + H+ + CMP  (cytoplasm)
   Genes: SCO6467

64. Phosphatidylserine decarboxylase (n-C18:1), EC 4.1.1.65
   H+ + phosphatidylserine (dioctadec-11-enoyl, n-C18:1) → CO2 + phosphatidylethanolamine (dioctadec-11-enoyl, n-C18:1)  (cytoplasm)
   Genes: SCO6468

65. Phosphatidate phosphatase (n-C18:1)
   H2O + 1,2-dioctadec-11-enoyl-sn-glycerol 3-phosphate → Phosphate + 1,2-Diacyl-sn-glycerol (dioctadec-11-enoyl, n-C18:1)  (cytoplasm)

66. acylphosphatase (C18:1)
   H2O + Octadecanoyl-phosphate (n-C18:1) → Phosphate + 2 H+ + octadecenoate (n-C18:1)  (cytoplasm)
   Genes: SCO5576

67. cardiolipin synthase (n-C12:0)
   2 Phosphatidylglycerol (didodecanoyl, n-C12:0) ⇌ Glycerol + cardiolipin (tetradodecanoyl, n-C12:0)  (cytoplasm)
   Genes: SCO7081

68. cardiolipin synthase (n-C14:0)
   2 Phosphatidylglycerol (ditetradecanoyl, n-C14:0) ⇌ cardiolipin (tetratetradecanoyl, n-C14:0) + Glycerol  (cytoplasm)
   Genes: SCO7081

69. cardiolipin synthase (n-C16:0)
   2 Phosphatidylglycerol (dihexadecanoyl, n-C16:0) ⇌ cardiolipin (tetrahexadecanoyl, n-C16:0) + Glycerol  (cytoplasm)
   Genes: SCO7081

70. cardiolipin synthase (n-C16:1)
   2 Phosphatidylglycerol (dihexadec-9-enoyl, n-C16:1) ⇌ cardiolipin (tetrahexadec-9-enoyl, n-C16:1) + Glycerol  (cytoplasm)
   Genes: SCO7081

71. cardiolipin synthase (n-C18:0)
   2 Phosphatidylglycerol (dioctadecanoyl, n-C18:0) ⇌ Glycerol + cardiolipin (tetraoctadecanoyl, n-C18:0)  (cytoplasm)
   Genes: SCO7081

72. cardiolipin synthase (n-C18:1)
   2 Phosphatidylglycerol (dioctadec-11-enoyl, n-C18:1) ⇌ cardiolipin (tetraoctadec-11-enoyl, n-C18:1) + Glycerol  (cytoplasm)
   Genes: SCO7081

73. Glycerophosphodiester phosphodiesterase (Glycerophosphocholine), EC 3.1.4.2, 3.1.4.46
   H2O + sn-Glycero-3-phosphocholine → H+ + Glycerol 3-phosphate + Choline  (cytoplasm)
   Genes: SCO1090 or SCO1419 or SCO1565 or SCO1968 or SCO3976 or SCO5661 or SCO7550

74. Glycerophosphodiester phosphodiesterase (Glycerophosphoethanolamine), EC 3.1.4.2, 3.1.4.46
   H2O + sn-Glycero-3-phosphoethanolamine → H+ + Glycerol 3-phosphate + Ethanolamine  (cytoplasm)
   Genes: SCO1090 or SCO1419 or SCO1565 or SCO1968 or SCO3976 or SCO5661 or SCO7550

75. Glycerophosphodiester phosphodiesterase (Glycerophosphoserine), EC 3.1.4.46
   H2O + Glycerophosphoserine → H+ + Glycerol 3-phosphate + L-Serine  (cytoplasm)
   Genes: SCO1090 or SCO1419 or SCO3976 or SCO5661

76. Glycerophosphodiester phosphodiesterase (Glycerophosphoglycerol), EC 3.1.4.46
   H2O + Glycerophosphoglycerol → Glycerol + H+ + Glycerol 3-phosphate  (cytoplasm)
   Genes: SCO1090 or SCO1419 or SCO3976 or SCO5661

77. Glycerophosphodiester phosphodiesterase (Glycerophosphoinositol), EC 3.1.4.44
   H2O + sn-Glycero-3-phospho-1-inositol → H+ + Glycerol 3-phosphate + myo-Inositol  (cytoplasm)
   Genes: SCO1090 or SCO1419 or SCO3976 or SCO5661

Genes: SCO0920, SCO1085, SCO1228, SCO1566, SCO1759, SCO2122, SCO5576, SCO7081, SCO5628, SCO1090, SCO1419, SCO1565, SCO1968, SCO3976, SCO5661, SCO7550, SCO1527, SCO5753, SCO6468, SCO6467, SCO1271, SCO2388, SCO6564, SCO2389, SCO0549, SCO1267, SCO1272